output_orthofinder_from_IAI1 (PaulineGHG/aucomana): GDP-L-fucose biosynthesis I (from GDP-D-mannose)
Organism: an organism or community that the file does not name
3 reactions and 3 genes.

1. GDP-D-mannose dehydratase, NAD(P)-binding (GDPMANDEHYDRA-RXN)
   GDP-α-D-mannose → GDP-4-dehydro-α-D-rhamnose + H2O  (cytosol)
   Genes: SF2116

2. bifunctional GDP-fucose synthetase: GDP-4-dehydro-6-deoxy-D-mannose epimerase and GDP-4-dehydro-6-L-deoxygalactose reductase (FCLEPIM-RXN)
   GDP-4-dehydro-α-D-rhamnose → GDP-4-dehydro-6-deoxy-β-L-galactose  (cytosol)
   Genes: (SF2115) or (SF2114)

3. bifunctional GDP-fucose synthetase: GDP-4-dehydro-6-deoxy-D-mannose epimerase and GDP-4-dehydro-6-L-deoxygalactose reductase (FCLREDUCT-RXN)
   GDP-4-dehydro-6-deoxy-β-L-galactose + NADPH + H+ → GDP-β-L-fucose + NADP+  (cytosol)
   Genes: (SF2115) or (SF2114)

Genes: SF2115, SF2114, SF2116